iG2583_1286 (pascalaldo/bigg_models_data), a genome-scale metabolic model of an organism or community that the file does not name: subsystems with one or two reactions

Transport Outer Membrane
- H+ [periplasm] + Salmochelin-S4-Fe-III [extracellular space] -> Salmochelin-S4-Fe-III [periplasm] + H+ [cytosol]. Salmochelin S4 Fe III transport via ton system extracellular, encoded by (G2583_0746 or G2583_2698) and (G2583_1525 and G2583_3729 and G2583_3730).

Histidine metabolism
- Urocanate + H2O -> 4-Imidazolone-5-propanoate in the cytosol. urocanate hydratase, no gene assigned. Closed in the default model.

Translation
- 2 H+ + alpha-D-Ribose 5-phosphate + Uracil -> Pseudouridine 5-phosphate + H2O in the cytosol. Pseudouridylate synthase, encoded by G2583_3177.

Glutamate metabolism
- L-Glutamine + H+ + 2-Oxoglutarate + NADPH -> 2 L-Glutamate + NADP+ in the cytosol. glutamate synthase NADPH (EC 1.4.1.13), encoded by G2583_3938 and G2583_3939.

Tryptophan metabolism
- 2-Oxoglutarate + L-Tryptophan <-> L-Glutamate + Indolepyruvate in the cytosol. tryptophan transaminase (EC 2.6.1.27), encoded by G2583_4878.

Benzoate degradation
- CoA + 3-Oxoadipyl-CoA -> Acetyl-CoA + Succinyl-CoA in the cytosol. 3-oxoadipyl-CoA thiolase (EC 2.3.1.16, 2.3.1.174), encoded by G2583_3501.

purine metabolism
- dAMP + ATP <-> ADP + dADP in the cytosol. adenylate kinase, encoded by G2583_0586.

penicillin breakdown
- Penicillin G [extracellular space] <-> Penicillin G [periplasm]. Penicillin transport via outer membrane porin, encoded by G2583_0277 or G2583_1164 or G2583_1752 or G2583_2756.
- 6 Aminopenicillanic acid [extracellular space] <-> 6 Aminopenicillanic acid [periplasm]. 6 aminopenicillanic acid transport via outer membrane porin, encoded by G2583_0277 or G2583_1164 or G2583_1752 or G2583_2756.

Alternate Carbon source
- D Galactosamine [periplasm] + Phosphoenolpyruvate [cytosol] -> Pyruvate [cytosol] + D Galactosamine 6 phosphate [cytosol]. D Galactosamine transport via PEPPyr periplasm, encoded by G2583_3858 and G2583_3862 and G2583_3863 and G2583_3864.
- Raffinose + H2O -> D-Fructose + Melibiose in the periplasm. raffinose hydrolase (EC 3.2.1.26), encoded by G2583_2896.

Lipopolysaccharide Biosynthesis Recycling
- 1' Phosphoethanolamin lipidIVa + periplasmic lipid A binding protein -> 1' Phosphoethanolamin lipidIVa in the periplasm. phosphoethanolamine lipid IVa transport via vector periplasm to extracellular, encoded by (G2583_3926 and G2583_5091 and G2583_5092) or (G2583_3926 and G2583_5091 and G2583_5092 and G2583_3924).
- 1' Phosphoethanolamin lipidIVa [periplasm] -> 1' Phosphoethanolamin lipidIVa [extracellular space] + periplasmic lipid A binding protein [periplasm]. phosphoethanolamine lipid IVa transport via vector periplasm to extracellular, encoded by G2583_0058 and G2583_0804.

Aromatic Acid Breakdown
- Phenylacetic acid [extracellular space] <-> Phenylacetic acid [periplasm]. Phenylacetic acid transport via outer membrane porin, encoded by G2583_0277 or G2583_1164 or G2583_1752 or G2583_2756.